A KEGG organism pathway
Organism: Vibrio cholerae O49 1154-74 (Prokaryotes > Bacteria > other Gammaproteobacteria > Vibrio)
Genes are placed on KEGG's reference pathway by orthology. The organism may not use every step.

Reaction sequence 1:
1) Pyruvate => (S)-2-Acetolactate. (S)-2-Acetolactate + CO2 <=> 2 Pyruvate (R00226, EC 2.2.1.6). Catalysed by acetolactate synthase I/II/III large subunit: alsS (VAA049_1217), ilvB (VAA049_20), ilvB (VAA049_414); acetolactate synthase I/III small subunit: ilvN (VAA049_415); acetolactate synthase II small subunit: VAA049_19.
2) (S)-2-Acetolactate <=> 3-Hydroxy-3-methyl-2-oxobutanoic acid (R05071, EC 1.1.1.86). Catalysed by ketol-acid reductoisomerase: ilvC (VAA049_3529).
3) 3-Hydroxy-3-methyl-2-oxobutanoic acid => (R)-2,3-Dihydroxy-3-methylbutanoate. (R)-2,3-Dihydroxy-3-methylbutanoate + NADP+ <=> 3-Hydroxy-3-methyl-2-oxobutanoic acid + NADPH + H+ (R04440, EC 1.1.1.86). Catalysed by ketol-acid reductoisomerase: ilvC.
Alternative to steps 2-3: (S)-2-Acetolactate => (R)-2,3-Dihydroxy-3-methylbutanoate. (R)-2,3-Dihydroxy-3-methylbutanoate + NADP+ <=> (S)-2-Acetolactate + NADPH + H+ (R04439, EC 1.1.1.86). Catalysed by ketol-acid reductoisomerase: ilvC.
4) (R)-2,3-Dihydroxy-3-methylbutanoate => 3-Methyl-2-oxobutanoic acid. (R)-2,3-Dihydroxy-3-methylbutanoate <=> 3-Methyl-2-oxobutanoic acid + H2O (R04441, EC 4.2.1.9). Catalysed by dihydroxy-acid dehydratase: ilvD (VAA049_17).
5) 3-Methyl-2-oxobutanoic acid <=> L-Valine. L-Valine + 2-Oxoglutarate <=> 3-Methyl-2-oxobutanoic acid + L-Glutamate (R01214, EC 2.6.1.42). Catalysed by branched-chain amino acid aminotransferase: ilvE (VAA049_18).
6) New starting compound: 2-Oxobutanoate => (S)-2-Aceto-2-hydroxybutanoate. Pyruvate + 2-Oxobutanoate <=> (S)-2-Aceto-2-hydroxybutanoate + CO2 (R08648, EC 2.2.1.6). Catalysed by acetolactate synthase I/II/III large subunit: alsS, ilvB; acetolactate synthase I/III small subunit: ilvN; acetolactate synthase II small subunit: VAA049_19.
7) (S)-2-Aceto-2-hydroxybutanoate <=> (R)-3-Hydroxy-3-methyl-2-oxopentanoate (R05069, EC 1.1.1.86). Catalysed by ketol-acid reductoisomerase: ilvC.
8) (R)-3-Hydroxy-3-methyl-2-oxopentanoate => (R)-2,3-Dihydroxy-3-methylpentanoate. (R)-2,3-Dihydroxy-3-methylpentanoate + NADP+ <=> (R)-3-Hydroxy-3-methyl-2-oxopentanoate + NADPH + H+ (R05068, EC 1.1.1.86). Catalysed by ketol-acid reductoisomerase: ilvC.
9) (R)-2,3-Dihydroxy-3-methylpentanoate => (S)-3-Methyl-2-oxopentanoic acid. (R)-2,3-Dihydroxy-3-methylpentanoate <=> (S)-3-Methyl-2-oxopentanoic acid + H2O (R05070, EC 4.2.1.9). Catalysed by dihydroxy-acid dehydratase: ilvD.
10) (S)-3-Methyl-2-oxopentanoic acid <=> L-Isoleucine. L-Isoleucine + 2-Oxoglutarate <=> (S)-3-Methyl-2-oxopentanoic acid + L-Glutamate (R02199, EC 2.6.1.42). Catalysed by branched-chain amino acid aminotransferase: ilvE.

Reaction sequence 2:
1) L-Aspartate => 4-Phospho-L-aspartate. ATP + L-Aspartate <=> ADP + 4-Phospho-L-aspartate (R00480, EC 2.7.2.4). Catalysed by aspartate kinase: VAA049_2151, VAA049_3149, VAA049_3285; bifunctional aspartokinase / homoserine dehydrogenase 1: VAA049_525; bifunctional aspartokinase / homoserine dehydrogenase 2: VAA049_220.
2) 4-Phospho-L-aspartate => L-Aspartate 4-semialdehyde. L-Aspartate 4-semialdehyde + Orthophosphate + NADP+ <=> 4-Phospho-L-aspartate + NADPH + H+ (R02291, EC 1.2.1.11). Catalysed by aspartate-semialdehyde dehydrogenase: asd (VAA049_776), asd (VAA049_845).
3) L-Aspartate 4-semialdehyde => (2S,4S)-4-Hydroxy-2,3,4,5-tetrahydrodipicolinate. L-Aspartate 4-semialdehyde + Pyruvate <=> (2S,4S)-4-Hydroxy-2,3,4,5-tetrahydrodipicolinate + H2O (R10147, EC 4.3.3.7). Catalysed by 4-hydroxy-tetrahydrodipicolinate synthase: dapA (VAA049_731).
4) (2S,4S)-4-Hydroxy-2,3,4,5-tetrahydrodipicolinate => 2,3,4,5-Tetrahydrodipicolinate. 2,3,4,5-Tetrahydrodipicolinate + NAD+ + H2O <=> (2S,4S)-4-Hydroxy-2,3,4,5-tetrahydrodipicolinate + NADH + H+ (R04198, EC 1.17.1.8). Catalysed by 4-hydroxy-tetrahydrodipicolinate reductase: dapB (VAA049_501). Alternatively: 2,3,4,5-Tetrahydrodipicolinate + NADP+ + H2O <=> (2S,4S)-4-Hydroxy-2,3,4,5-tetrahydrodipicolinate + NADPH + H+ (R04199, EC 1.17.1.8). Catalysed by 4-hydroxy-tetrahydrodipicolinate reductase: dapB.
5) 2,3,4,5-Tetrahydrodipicolinate => N-Succinyl-2-L-amino-6-oxoheptanedioate. Succinyl-CoA + 2,3,4,5-Tetrahydrodipicolinate + H2O <=> CoA + N-Succinyl-2-L-amino-6-oxoheptanedioate (R04365, EC 2.3.1.117). Catalysed by 2,3,4,5-tetrahydropyridine-2,6-dicarboxylate N-succinyltransferase: dapD (VAA049_559).
6) N-Succinyl-2-L-amino-6-oxoheptanedioate => N-Succinyl-LL-2,6-diaminoheptanedioate. N-Succinyl-LL-2,6-diaminoheptanedioate + 2-Oxoglutarate <=> N-Succinyl-2-L-amino-6-oxoheptanedioate + L-Glutamate (R04475, EC 2.6.1.17). Catalysed by acetylornithine/N-succinyldiaminopimelate aminotransferase: astC (VAA049_280).
7) N-Succinyl-LL-2,6-diaminoheptanedioate => LL-2,6-Diaminoheptanedioate. N-Succinyl-LL-2,6-diaminoheptanedioate + H2O <=> Succinate + LL-2,6-Diaminoheptanedioate (R02734, EC 3.5.1.18). Catalysed by succinyl-diaminopimelate desuccinylase: dapE (VAA049_735).
8) LL-2,6-Diaminoheptanedioate <=> meso-2,6-Diaminoheptanedioate (R02735, EC 5.1.1.7). Catalysed by diaminopimelate epimerase: dapF (VAA049_108).
9) meso-2,6-Diaminoheptanedioate => L-Lysine. meso-2,6-Diaminoheptanedioate <=> L-Lysine + CO2 (R00451, EC 4.1.1.20). Catalysed by diaminopimelate decarboxylase: lysA (VAA049_107).

Reaction sequence 3 (genes listed for only part of it):
1) L-Aspartate => 4-Phospho-L-aspartate. Reaction R00480 (VAA049_2151, VAA049_3149, VAA049_3285, VAA049_525, VAA049_220), as in step 1 of reaction sequence 2.
2) 4-Phospho-L-aspartate => L-Aspartate 4-semialdehyde. Reaction R02291 (asd), as in step 2 of reaction sequence 2.
3) L-Aspartate 4-semialdehyde => L-Homoserine. L-Homoserine + NAD+ <=> L-Aspartate 4-semialdehyde + NADH + H+ (R01773, EC 1.1.1.3). Catalysed by bifunctional aspartokinase / homoserine dehydrogenase 1: VAA049_525; bifunctional aspartokinase / homoserine dehydrogenase 2: VAA049_220. Alternatively: L-Homoserine + NADP+ <=> L-Aspartate 4-semialdehyde + NADPH + H+ (R01775, EC 1.1.1.3). Catalysed by bifunctional aspartokinase / homoserine dehydrogenase 1: VAA049_525; bifunctional aspartokinase / homoserine dehydrogenase 2: VAA049_220.
4) L-Homoserine => O-Succinyl-L-homoserine. Succinyl-CoA + L-Homoserine <=> CoA + O-Succinyl-L-homoserine (R01777, EC 2.3.1.46). Catalysed by homoserine O-succinyltransferase/O-acetyltransferase: metA (VAA049_1193).
5) O-Succinyl-L-homoserine => L-Cystathionine. O-Succinyl-L-homoserine + L-Cysteine <=> L-Cystathionine + Succinate (R03260, EC 2.5.1.48). Catalysed by cystathionine gamma-synthase: metB (VAA049_221).
6) From the product of step 3: L-Homoserine => O-Phospho-L-homoserine. ATP + L-Homoserine <=> ADP + O-Phospho-L-homoserine (R01771, EC 2.7.1.39). Catalysed by homoserine kinase: thrB (VAA049_526).
7) O-Phospho-L-homoserine => L-Cystathionine. Reaction R13363. No gene is listed for this step.
8) L-Cystathionine => L-Homocysteine. L-Cystathionine + H2O <=> L-Homocysteine + Ammonia + Pyruvate (R01286, EC 4.4.1.13). Catalysed by cysteine-S-conjugate beta-lyase: metC (VAA049_1132).
9) L-Homocysteine => L-Methionine. 5-Methyltetrahydrofolate + L-Homocysteine <=> Tetrahydrofolate + L-Methionine (R00946, EC 2.1.1.13). Catalysed by 5-methyltetrahydrofolate--homocysteine methyltransferase: metH (VAA049_3286). Alternatively: 5-Methyltetrahydropteroyltri-L-glutamate + L-Homocysteine <=> Tetrahydropteroyltri-L-glutamate + L-Methionine (R04405, EC 2.1.1.14). Catalysed by 5-methyltetrahydropteroyltriglutamate--homocysteine methyltransferase: metE (VAA049_1101).

Reaction sequence 4:
1) 5-Phospho-alpha-D-ribose 1-diphosphate => 1-(5-Phospho-D-ribosyl)-ATP. 1-(5-Phospho-D-ribosyl)-ATP + Diphosphate <=> ATP + 5-Phospho-alpha-D-ribose 1-diphosphate (R01071, EC 2.4.2.17). Catalysed by ATP phosphoribosyltransferase: hisG (VAA049_2607).
2) 1-(5-Phospho-D-ribosyl)-ATP => Phosphoribosyl-AMP. 1-(5-Phospho-D-ribosyl)-ATP + H2O <=> Phosphoribosyl-AMP + Diphosphate (R04035, EC 3.6.1.31). Catalysed by phosphoribosyl-AMP cyclohydrolase / phosphoribosyl-ATP pyrophosphohydrolase: hisE (VAA049_2600).
3) Phosphoribosyl-AMP => 5-(5-Phospho-D-ribosylaminoformimino)-1-(5-phosphoribosyl)-imidazole-4-carboxamide. Phosphoribosyl-AMP + H2O <=> 5-(5-Phospho-D-ribosylaminoformimino)-1-(5-phosphoribosyl)-imidazole-4-carboxamide (R04037, EC 3.5.4.19). Catalysed by phosphoribosyl-AMP cyclohydrolase / phosphoribosyl-ATP pyrophosphohydrolase: hisE.
4) 5-(5-Phospho-D-ribosylaminoformimino)-1-(5-phosphoribosyl)-imidazole-4-carboxamide <=> N-(5'-Phospho-D-1'-ribulosylformimino)-5-amino-1-(5''-phospho-D-ribosyl)-4-imidazolecarboxamide (R04640, EC 5.3.1.16). Catalysed by phosphoribosylformimino-5-aminoimidazole carboxamide ribotide isomerase: hisA (VAA049_2602).
5) N-(5'-Phospho-D-1'-ribulosylformimino)-5-amino-1-(5''-phospho-D-ribosyl)-4-imidazolecarboxamide => D-erythro-1-(Imidazol-4-yl)glycerol 3-phosphate. N-(5'-Phospho-D-1'-ribulosylformimino)-5-amino-1-(5''-phospho-D-ribosyl)-4-imidazolecarboxamide + L-Glutamine <=> D-erythro-1-(Imidazol-4-yl)glycerol 3-phosphate + 1-(5'-Phosphoribosyl)-5-amino-4-imidazolecarboxamide + L-Glutamate (R04558, EC 4.3.2.10). Catalysed by imidazole glycerol-phosphate synthase subunit HisF: hisF (VAA049_2601); imidazole glycerol-phosphate synthase subunit HisH: hisH (VAA049_2603).
6) D-erythro-1-(Imidazol-4-yl)glycerol 3-phosphate => 3-(Imidazol-4-yl)-2-oxopropyl phosphate. D-erythro-1-(Imidazol-4-yl)glycerol 3-phosphate <=> 3-(Imidazol-4-yl)-2-oxopropyl phosphate + H2O (R03457, EC 4.2.1.19). Catalysed by imidazoleglycerol-phosphate dehydratase / histidinol-phosphatase: hisB (VAA049_2604).
7) 3-(Imidazol-4-yl)-2-oxopropyl phosphate => L-Histidinol phosphate. L-Histidinol phosphate + 2-Oxoglutarate <=> 3-(Imidazol-4-yl)-2-oxopropyl phosphate + L-Glutamate (R03243, EC 2.6.1.9). Catalysed by histidinol-phosphate aminotransferase: hisC (VAA049_2605).
8) L-Histidinol phosphate => L-Histidinol. L-Histidinol phosphate + H2O <=> L-Histidinol + Orthophosphate (R03013, EC 3.1.3.15). Catalysed by imidazoleglycerol-phosphate dehydratase / histidinol-phosphatase: hisB.
9) L-Histidinol => L-Histidinal. L-Histidinol + NAD+ <=> L-Histidinal + NADH + H+ (R03012, EC 1.1.1.23). Catalysed by histidinol dehydrogenase: hisD (VAA049_2606).
10) L-Histidinal => L-Histidine. L-Histidinal + H2O + NAD+ <=> L-Histidine + NADH + H+ (R01163, EC 1.1.1.23). Catalysed by histidinol dehydrogenase: hisD.

Reaction sequence 5:
1) Phosphoenolpyruvate + D-Erythrose 4-phosphate => 2-Dehydro-3-deoxy-D-arabino-heptonate 7-phosphate. Phosphoenolpyruvate + D-Erythrose 4-phosphate + H2O <=> 2-Dehydro-3-deoxy-D-arabino-heptonate 7-phosphate + Orthophosphate (R01826, EC 2.5.1.54). Catalysed by 3-deoxy-7-phosphoheptulonate synthase: VAA049_1290, VAA049_1965, VAA049_2998.
2) 2-Dehydro-3-deoxy-D-arabino-heptonate 7-phosphate => 3-Dehydroquinate. 2-Dehydro-3-deoxy-D-arabino-heptonate 7-phosphate <=> 3-Dehydroquinate + Orthophosphate (R03083, EC 4.2.3.4). Catalysed by 3-dehydroquinate synthase: aroB (VAA049_270).
3) 3-Dehydroquinate => 3-Dehydroshikimate. 3-Dehydroquinate <=> 3-Dehydroshikimate + H2O (R03084, EC 4.2.1.10). Catalysed by 3-dehydroquinate dehydratase II: aroQ (VAA049_3401).
4) 3-Dehydroshikimate => Shikimate. Shikimate + NADP+ <=> 3-Dehydroshikimate + NADPH + H+ (R02413, EC 1.1.1.25). Catalysed by shikimate dehydrogenase: aroE (VAA049_43).
5) Shikimate => Shikimate 3-phosphate. ATP + Shikimate <=> ADP + Shikimate 3-phosphate (R02412, EC 2.7.1.71). Catalysed by shikimate kinase: VAA049_269.
6) Shikimate 3-phosphate => 5-O-(1-Carboxyvinyl)-3-phosphoshikimate. Phosphoenolpyruvate + Shikimate 3-phosphate <=> Orthophosphate + 5-O-(1-Carboxyvinyl)-3-phosphoshikimate (R03460, EC 2.5.1.19). Catalysed by 3-phosphoshikimate 1-carboxyvinyltransferase: aroA (VAA049_1076).
7) 5-O-(1-Carboxyvinyl)-3-phosphoshikimate => Chorismate. 5-O-(1-Carboxyvinyl)-3-phosphoshikimate <=> Chorismate + Orthophosphate (R01714, EC 4.2.3.5). Catalysed by chorismate synthase: aroC (VAA049_768).

Reaction sequence 6:
1) Chorismate => Anthranilate. Chorismate + Ammonia <=> Anthranilate + Pyruvate + H2O (R00985, EC 4.1.3.27). Catalysed by anthranilate synthase component I: trpE (VAA049_2566); anthranilate synthase component II: VAA049_2567. Alternatively: Chorismate + L-Glutamine <=> Anthranilate + Pyruvate + L-Glutamate (R00986, EC 4.1.3.27). Catalysed by anthranilate synthase component I: trpE; anthranilate synthase component II: VAA049_2567.
2) Anthranilate => N-(5-Phospho-D-ribosyl)anthranilate. N-(5-Phospho-D-ribosyl)anthranilate + Diphosphate <=> Anthranilate + 5-Phospho-alpha-D-ribose 1-diphosphate (R01073, EC 2.4.2.18). Catalysed by anthranilate phosphoribosyltransferase: trpD (VAA049_2568).
3) N-(5-Phospho-D-ribosyl)anthranilate <=> 1-(2-Carboxyphenylamino)-1-deoxy-D-ribulose 5-phosphate (R03509, EC 5.3.1.24). Catalysed by indole-3-glycerol phosphate synthase / phosphoribosylanthranilate isomerase: VAA049_2569.
4) 1-(2-Carboxyphenylamino)-1-deoxy-D-ribulose 5-phosphate => Indoleglycerol phosphate. 1-(2-Carboxyphenylamino)-1-deoxy-D-ribulose 5-phosphate <=> Indoleglycerol phosphate + CO2 + H2O (R03508, EC 4.1.1.48). Catalysed by indole-3-glycerol phosphate synthase / phosphoribosylanthranilate isomerase: VAA049_2569.
5) Indoleglycerol phosphate => L-Tryptophan. L-Serine + Indoleglycerol phosphate <=> L-Tryptophan + D-Glyceraldehyde 3-phosphate + H2O (R02722, EC 4.2.1.20). Catalysed by tryptophan synthase alpha chain: trpA (VAA049_2571); tryptophan synthase beta chain: trpB (VAA049_2570).

Reaction sequence 7:
1) Glycerone phosphate <=> D-Glyceraldehyde 3-phosphate. D-Glyceraldehyde 3-phosphate <=> Glycerone phosphate (R01015, EC 5.3.1.1). Catalysed by triosephosphate isomerase (TIM): tpiA (VAA049_233).
2) D-Glyceraldehyde 3-phosphate <=> 3-Phospho-D-glyceroyl phosphate. D-Glyceraldehyde 3-phosphate + Orthophosphate + NAD+ <=> 3-Phospho-D-glyceroyl phosphate + NADH + H+ (R01061, EC 1.2.1.12). Catalysed by glyceraldehyde 3-phosphate dehydrogenase (phosphorylating): gap (VAA049_2134), gap (VAA049_880).
3) 3-Phospho-D-glyceroyl phosphate <=> 3-Phospho-D-glycerate. ATP + 3-Phospho-D-glycerate <=> ADP + 3-Phospho-D-glyceroyl phosphate (R01512, EC 2.7.2.3). Catalysed by phosphoglycerate kinase: VAA049_3190.
4) 3-Phospho-D-glycerate <=> 2-Phospho-D-glycerate. 2-Phospho-D-glycerate <=> 3-Phospho-D-glycerate (R01518, EC 5.4.2.12). Catalysed by 2,3-bisphosphoglycerate-independent phosphoglycerate mutase: gpmI (VAA049_3357).
5) 2-Phospho-D-glycerate <=> Phosphoenolpyruvate. 2-Phospho-D-glycerate <=> Phosphoenolpyruvate + H2O (R00658, EC 4.2.1.11). Catalysed by enolase 1/2/3: eno (VAA049_447).
6) Phosphoenolpyruvate => Pyruvate. ATP + Pyruvate <=> ADP + Phosphoenolpyruvate (R00200, EC 2.7.1.40). Catalysed by pyruvate kinase: pyk (VAA049_2242), pyk (VAA049_3183), pyk (VAA049_872).

Reaction sequence 8:
1) L-Glutamate => N-Acetyl-L-glutamate. Acetyl-CoA + L-Glutamate <=> CoA + N-Acetyl-L-glutamate (R00259, EC 2.3.1.1). Catalysed by amino-acid N-acetyltransferase: argA (VAA049_568); N-acetylglutamate synthase: VAA049_2451.
2) N-Acetyl-L-glutamate => N-Acetyl-L-glutamate 5-phosphate. ATP + N-Acetyl-L-glutamate <=> ADP + N-Acetyl-L-glutamate 5-phosphate (R02649, EC 2.7.2.8). Catalysed by acetylglutamate kinase: argB (VAA049_256).
3) N-Acetyl-L-glutamate 5-phosphate => N-Acetyl-L-glutamate 5-semialdehyde. N-Acetyl-L-glutamate 5-semialdehyde + Orthophosphate + NADP+ <=> N-Acetyl-L-glutamate 5-phosphate + NADPH + H+ (R03443, EC 1.2.1.38). Catalysed by N-acetyl-gamma-glutamyl-phosphate reductase: argC (VAA049_255).
4) N-Acetyl-L-glutamate 5-semialdehyde => N-Acetylornithine. N-Acetylornithine + 2-Oxoglutarate <=> N-Acetyl-L-glutamate 5-semialdehyde + L-Glutamate (R02283, EC 2.6.1.11). Catalysed by acetylornithine/N-succinyldiaminopimelate aminotransferase: astC.
5) N-Acetylornithine => L-Ornithine. N-Acetylornithine + H2O <=> Acetate + L-Ornithine (R00669, EC 3.5.1.16). Catalysed by acetylornithine deacetylase: argE (VAA049_254).

Reaction sequence 9:
1) D-Fructose 6-phosphate + D-Glyceraldehyde 3-phosphate <=> D-Erythrose 4-phosphate + D-Xylulose 5-phosphate (R01067, EC 2.2.1.1). Catalysed by transketolase: tkt (VAA049_2316), tkt (VAA049_3194).
2) D-Erythrose 4-phosphate + D-Fructose 6-phosphate <=> Sedoheptulose 7-phosphate + D-Glyceraldehyde 3-phosphate. Sedoheptulose 7-phosphate + D-Glyceraldehyde 3-phosphate <=> D-Erythrose 4-phosphate + D-Fructose 6-phosphate (R08575, EC 2.2.1.2). Catalysed by transaldolase: tal (VAA049_2317).
3) Sedoheptulose 7-phosphate + D-Glyceraldehyde 3-phosphate <=> D-Ribose 5-phosphate + D-Xylulose 5-phosphate (R01641, EC 2.2.1.1). Catalysed by transketolase: tkt.
4) D-Xylulose 5-phosphate <=> D-Ribulose 5-phosphate. D-Ribulose 5-phosphate <=> D-Xylulose 5-phosphate (R01529, EC 5.1.3.1). Catalysed by ribulose-phosphate 3-epimerase: rpe (VAA049_273).
5) D-Ribulose 5-phosphate <=> D-Ribose 5-phosphate. D-Ribose 5-phosphate <=> D-Ribulose 5-phosphate (R01056, EC 5.3.1.6). Catalysed by ribose 5-phosphate isomerase A: rpiA (VAA049_417).

Reaction sequence 10:
1) 3-Phospho-D-glycerate <=> 3-Phosphonooxypyruvate. 3-Phospho-D-glycerate + NAD+ <=> 3-Phosphonooxypyruvate + NADH + H+ (R01513, EC 1.1.1.95). Catalysed by D-3-phosphoglycerate dehydrogenase / 2-oxoglutarate reductase: VAA049_2310, VAA049_416.
2) 3-Phosphonooxypyruvate <=> O-Phospho-L-serine. O-Phospho-L-serine + 2-Oxoglutarate <=> 3-Phosphonooxypyruvate + L-Glutamate (R04173, EC 2.6.1.52). Catalysed by phosphoserine aminotransferase: serC (VAA049_2581).
3) O-Phospho-L-serine => L-Serine. O-Phospho-L-serine + H2O <=> L-Serine + Orthophosphate (R00582, EC 3.1.3.3). Catalysed by phosphoserine phosphatase: serB (VAA049_543).

Reaction sequence 11:
1) Chorismate <=> Prephenate (R01715, EC 5.4.99.5). Catalysed by chorismate mutase / prephenate dehydratase: VAA049_2989; chorismate mutase / prephenate dehydrogenase: tyrA (VAA049_2997).
2) Prephenate => Phenylpyruvate. Prephenate <=> Phenylpyruvate + H2O + CO2 (R01373, EC 4.2.1.51). Catalysed by chorismate mutase / prephenate dehydratase: VAA049_2989.
3) Phenylpyruvate => L-Phenylalanine. L-Phenylalanine + 2-Oxoglutarate <=> Phenylpyruvate + L-Glutamate (R00694, EC 2.6.1.1, 2.6.1.57, 2.6.1.9). Catalysed by aspartate aminotransferase: VAA049_2429; histidinol-phosphate aminotransferase: hisC; aromatic-amino-acid transaminase: VAA049_1501.

Reaction sequence 12:
1) Chorismate => Prephenate. Reaction R01715 (VAA049_2989, tyrA), as in step 1 of reaction sequence 11.
2) Prephenate => 3-(4-Hydroxyphenyl)pyruvate. Prephenate + NAD+ <=> 3-(4-Hydroxyphenyl)pyruvate + CO2 + NADH + H+ (R01728, EC 1.3.1.12). Catalysed by chorismate mutase / prephenate dehydrogenase: tyrA.
3) 3-(4-Hydroxyphenyl)pyruvate => L-Tyrosine. L-Tyrosine + 2-Oxoglutarate <=> 3-(4-Hydroxyphenyl)pyruvate + L-Glutamate (R00734, EC 2.6.1.1, 2.6.1.57, 2.6.1.9). Catalysed by aspartate aminotransferase: VAA049_2429; histidinol-phosphate aminotransferase: hisC; aromatic-amino-acid transaminase: VAA049_1501.

Reaction sequence 13:
1) Oxaloacetate + Acetyl-CoA => Citrate. Citrate + CoA <=> Acetyl-CoA + H2O + Oxaloacetate (R00351, EC 2.3.3.1, 2.3.3.5). Catalysed by citrate synthase: gltA (VAA049_789); 2-methylcitrate synthase: VAA049_1461.
2) Citrate => Isocitrate. Citrate <=> cis-Aconitate + H2O (R01325, EC 4.2.1.3). Catalysed by aconitate hydratase 2 / 2-methylisocitrate dehydratase: acnB (VAA049_3089). Then: Isocitrate <=> cis-Aconitate + H2O (R01900, EC 4.2.1.3). Catalysed by aconitate hydratase 2 / 2-methylisocitrate dehydratase: acnB. Alternatively: Citrate <=> Isocitrate (R01324, EC 4.2.1.3). Catalysed by aconitate hydratase 2 / 2-methylisocitrate dehydratase: acnB.
3) Isocitrate => 2-Oxoglutarate. Isocitrate + NADP+ <=> Oxalosuccinate + NADPH + H+ (R01899, EC 1.1.1.42). Catalysed by isocitrate dehydrogenase: VAA049_2598. Then: Oxalosuccinate <=> 2-Oxoglutarate + CO2 (R00268, EC 1.1.1.42). Catalysed by isocitrate dehydrogenase: VAA049_2598. Alternatively: Isocitrate + NADP+ <=> 2-Oxoglutarate + CO2 + NADPH + H+ (R00267, EC 1.1.1.42). Catalysed by isocitrate dehydrogenase: VAA049_2598.

Reaction sequence 14:
1) L-Glutamate => L-Glutamyl 5-phosphate. ATP + L-Glutamate <=> ADP + L-Glutamyl 5-phosphate (R00239, EC 2.7.2.11). Catalysed by glutamate 5-kinase: proB (VAA049_605).
2) L-Glutamyl 5-phosphate => L-Glutamate 5-semialdehyde. L-Glutamate 5-semialdehyde + Orthophosphate + NADP+ <=> L-Glutamyl 5-phosphate + NADPH + H+ (R03313, EC 1.2.1.41). Catalysed by glutamate-5-semialdehyde dehydrogenase: proA (VAA049_606).
3) L-Glutamate 5-semialdehyde => (S)-1-Pyrroline-5-carboxylate. L-Glutamate 5-semialdehyde <=> (S)-1-Pyrroline-5-carboxylate + H2O (R03314). Non-enzymatic.
4) (S)-1-Pyrroline-5-carboxylate => L-Proline. L-Proline + NADP+ <=> (S)-1-Pyrroline-5-carboxylate + NADPH + H+ (R01251, EC 1.5.1.2). Catalysed by pyrroline-5-carboxylate reductase: proC (VAA049_3207).

Reaction sequence 15:
1) Carbamoyl phosphate + L-Ornithine => L-Citrulline. Carbamoyl phosphate + L-Ornithine <=> Orthophosphate + L-Citrulline (R01398, EC 2.1.3.3). Catalysed by ornithine carbamoyltransferase: argF (VAA049_383).
2) L-Citrulline + L-Aspartate => N-(L-Arginino)succinate. ATP + L-Citrulline + L-Aspartate <=> AMP + Diphosphate + N-(L-Arginino)succinate (R01954, EC 6.3.4.5). Catalysed by argininosuccinate synthase: argG (VAA049_257).
3) N-(L-Arginino)succinate => L-Arginine + Fumarate. N-(L-Arginino)succinate <=> Fumarate + L-Arginine (R01086, EC 4.3.2.1). Catalysed by argininosuccinate lyase: argH (VAA049_258).

Reaction sequence 16:
1) L-Serine => O-Acetyl-L-serine. L-Serine + Acetyl-CoA <=> O-Acetyl-L-serine + CoA (R00586, EC 2.3.1.30). Catalysed by serine O-acetyltransferase: cysE (VAA049_251).
2) O-Acetyl-L-serine + Hydrogen sulfide => L-Cysteine. O-Acetyl-L-serine + Hydrogen sulfide <=> L-Cysteine + Acetate (R00897, EC 2.5.1.47). Catalysed by cysteine synthase: cysK (VAA049_2778).

Reaction sequence 17 (genes listed for only part of it):
1) Pyruvate => (R)-2-Methylmalate. Reaction R07399. No gene is listed for this step.
2) (R)-2-Methylmalate => 2-Methylmaleate. (R)-2-Methylmalate <=> 2-Methylmaleate + H2O (R03896, EC 4.2.1.35). Catalysed by 3-isopropylmalate/(R)-2-methylmalate dehydratase large subunit: leuC (VAA049_406); 3-isopropylmalate/(R)-2-methylmalate dehydratase small subunit: leuD (VAA049_405).
3) 2-Methylmaleate => D-erythro-3-Methylmalate. 2-Methylmaleate + H2O <=> D-erythro-3-Methylmalate (R03898, EC 4.2.1.35). Catalysed by 3-isopropylmalate/(R)-2-methylmalate dehydratase large subunit: leuC; 3-isopropylmalate/(R)-2-methylmalate dehydratase small subunit: leuD.
4) D-erythro-3-Methylmalate => 2-Oxobutanoate. 2-Oxobutanoate + CO2 + NADH + H+ <=> D-erythro-3-Methylmalate + NAD+ (R00994, EC 1.1.1.85). Catalysed by 3-isopropylmalate dehydrogenase: leuB (VAA049_407).

Reaction sequence 18 (genes listed for only part of it):
1) L-Methionine => S-Adenosyl-L-methionine. Orthophosphate + Diphosphate + S-Adenosyl-L-methionine <=> ATP + L-Methionine + H2O (R00177, EC 2.5.1.6). Catalysed by S-adenosylmethionine synthetase: metK (VAA049_3195).
2) S-Adenosyl-L-methionine => S-Adenosyl-L-homocysteine. Reaction R10404. No gene is listed for this step.
3) S-Adenosyl-L-homocysteine => S-Ribosyl-L-homocysteine. S-Adenosyl-L-homocysteine + H2O <=> S-Ribosyl-L-homocysteine + Adenine (R00194, EC 3.2.2.9). Catalysed by adenosylhomocysteine nucleosidase: mtnN (VAA049_512).
4) S-Ribosyl-L-homocysteine => L-Homocysteine. S-Ribosyl-L-homocysteine <=> (S)-4,5-Dihydroxypentane-2,3-dione + L-Homocysteine (R01291, EC 4.4.1.21). Catalysed by S-ribosylhomocysteine lyase: VAA049_3132.
5) L-Homocysteine => L-Cystathionine. Reaction R10305. No gene is listed for this step.
6) L-Cystathionine => L-Cysteine. Reaction R01001. No gene is listed for this step.

Reaction sequence 19 (genes listed for only part of it):
1) D-Ribulose 5-phosphate + Formaldehyde <=> D-arabino-Hex-3-ulose 6-phosphate. Reaction R05338. No gene is listed for this step.
2) D-arabino-Hex-3-ulose 6-phosphate <=> D-Fructose 6-phosphate. Reaction R05339. No gene is listed for this step.
3) D-Fructose 6-phosphate <=> D-Fructose 1,6-bisphosphate. ATP + D-Fructose 6-phosphate <=> ADP + D-Fructose 1,6-bisphosphate (R00756, EC 2.7.1.11). Catalysed by 6-phosphofructokinase 1: pfkA (VAA049_216).
4) D-Fructose 1,6-bisphosphate <=> D-Glyceraldehyde 3-phosphate. D-Fructose 1,6-bisphosphate <=> Glycerone phosphate + D-Glyceraldehyde 3-phosphate (R01068, EC 4.1.2.13). Catalysed by fructose-bisphosphate aldolase, class II: fbaA (VAA049_3189).

Further reactions:
N-Acetyl-L-citrulline => L-Citrulline. N-Acetyl-L-citrulline + H2O <=> Acetate + L-Citrulline (R09107, EC 3.5.1.16). Catalysed by acetylornithine deacetylase: argE.
L-Threonine => 2-Oxobutanoate. L-Threonine <=> 2-Oxobutanoate + Ammonia (R00996, EC 4.3.1.19). Catalysed by threonine dehydratase: ilvA (VAA049_16).
O-Phospho-L-homoserine => L-Threonine. O-Phospho-L-homoserine + H2O <=> L-Threonine + Orthophosphate (R01466, EC 4.2.3.1). Catalysed by threonine synthase: thrC (VAA049_527).
Prephenate => L-Arogenate. Oxaloacetate + L-Arogenate <=> L-Aspartate + Prephenate (R01731, EC 2.6.1.57). Catalysed by aromatic-amino-acid transaminase: VAA049_1501.
L-Arogenate => L-Phenylalanine. L-Arogenate <=> L-Phenylalanine + H2O + CO2 (R00691, EC 4.2.1.51). Catalysed by chorismate mutase / prephenate dehydratase: VAA049_2989.
D-Ribose 5-phosphate => 5-Phospho-alpha-D-ribose 1-diphosphate. ATP + D-Ribose 5-phosphate <=> AMP + 5-Phospho-alpha-D-ribose 1-diphosphate (R01049, EC 2.7.6.1). Catalysed by ribose-phosphate pyrophosphokinase: prs (VAA049_709).
L-Aspartate 4-semialdehyde => L-2,4-Diaminobutanoate. L-Glutamate + L-Aspartate 4-semialdehyde <=> 2-Oxoglutarate + L-2,4-Diaminobutanoate (R06977, EC 2.6.1.76). Catalysed by diaminobutyrate-2-oxoglutarate transaminase: VAA049_1178, ectB (VAA049_2149).
3-Methyl-2-oxobutanoic acid => alpha-Isopropylmalate. alpha-Isopropylmalate + CoA <=> Acetyl-CoA + 3-Methyl-2-oxobutanoic acid + H2O (R01213, EC 2.3.3.13). Catalysed by 2-isopropylmalate synthase: leuA (VAA049_408).
alpha-Isopropylmalate => (2R,3S)-3-Isopropylmalate. (2R,3S)-3-Isopropylmalate <=> alpha-Isopropylmalate (R10170, EC 4.2.1.33). Catalysed by 3-isopropylmalate/(R)-2-methylmalate dehydratase large subunit: leuC; 3-isopropylmalate/(R)-2-methylmalate dehydratase small subunit: leuD.
(2R,3S)-3-Isopropylmalate => 4-Methyl-2-oxopentanoate. (2R,3S)-3-Isopropylmalate + NAD+ <=> 4-Methyl-2-oxopentanoate + CO2 + NADH + H+ (R10052, EC 1.1.1.85). Catalysed by 3-isopropylmalate dehydrogenase: leuB.
L-Aspartate <=> Oxaloacetate. L-Aspartate + 2-Oxoglutarate <=> Oxaloacetate + L-Glutamate (R00355, EC 2.6.1.1). Catalysed by aspartate aminotransferase: VAA049_2429.
L-Aspartate => L-Asparagine. ATP + L-Aspartate + L-Glutamine + H2O <=> AMP + Diphosphate + L-Asparagine + L-Glutamate (R00578, EC 6.3.5.4). Catalysed by asparagine synthase (glutamine-hydrolysing): asnB (VAA049_2757).
L-Glutamate => L-Glutamine. ATP + L-Glutamate + Ammonia <=> ADP + Orthophosphate + L-Glutamine (R00253, EC 6.3.1.2). Catalysed by glutamine synthetase: glnA (VAA049_154).
L-Glutamine => L-Glutamate. 2 L-Glutamate + NADP+ <=> L-Glutamine + 2-Oxoglutarate + NADPH + H+ (R00114, EC 1.4.1.13). Catalysed by glutamate synthase (NADPH) large chain: VAA049_515, VAA049_517; glutamate synthase (NADPH) small chain: VAA049_514, gltD (VAA049_516).
L-Threonine <=> Glycine. L-Threonine <=> Glycine + Acetaldehyde (R00751, EC 4.1.2.48). Catalysed by threonine aldolase: VAA049_2197.
Glycine <=> L-Serine. 5,10-Methylenetetrahydrofolate + Glycine + H2O <=> Tetrahydrofolate + L-Serine (R00945, EC 2.1.2.1). Catalysed by glycine hydroxymethyltransferase: VAA049_1650, VAA049_2803.
L-Serine => Pyruvate. L-Serine <=> Pyruvate + Ammonia (R00220, EC 4.3.1.17, 4.3.1.19). Catalysed by L-serine dehydratase: VAA049_1495, VAA049_2276; threonine dehydratase: ilvA.
2-Oxoglutarate <=> L-Glutamate. L-Alanine + 2-Oxoglutarate <=> Pyruvate + L-Glutamate (R00258, EC 2.6.1.2). Catalysed by alanine-synthesizing transaminase: VAA049_902.
(S)-1-Pyrroline-5-carboxylate => L-Proline. L-Proline + NAD+ <=> (S)-1-Pyrroline-5-carboxylate + NADH + H+ (R01248, EC 1.5.1.2). Catalysed by pyrroline-5-carboxylate reductase: proC.
O-Phospho-L-serine => L-Cysteine. O-Phospho-L-serine + Hydrogen sulfide <=> L-Cysteine + Orthophosphate (R07274, EC 2.5.1.47). Catalysed by cysteine synthase: cysK.
L-Phenylalanine => L-Tyrosine. Tetrahydrobiopterin + L-Phenylalanine + Oxygen <=> Dihydrobiopterin + L-Tyrosine + H2O (R01795, EC 1.14.16.1). Catalysed by phenylalanine-4-hydroxylase: phhA (VAA049_2146).
O-Acetyl-L-serine => S-Sulfo-L-cysteine. O-Acetyl-L-serine + Thiosulfate <=> S-Sulfo-L-cysteine + Acetate (R03132, EC 2.5.1.144). Catalysed by S-sulfo-L-cysteine synthase (O-acetyl-L-serine-dependent): cysM (VAA049_3158).
L-Histidinol => L-Histidine. L-Histidinol + 2 NAD+ + H2O <=> L-Histidine + 2 NADH + 2 H+ (R01158, EC 1.1.1.23). Catalysed by histidinol dehydrogenase: hisD.
L-Leucine <=> 4-Methyl-2-oxopentanoate. L-Leucine + 2-Oxoglutarate <=> 4-Methyl-2-oxopentanoate + L-Glutamate (R01090, EC 2.6.1.42). Catalysed by branched-chain amino acid aminotransferase: ilvE.

This pathway is Biosynthesis of amino acids - Vibrio cholerae O49 1154-74.
KEGG pathway vcx01230
Class: Pathway map

This map presents a modular architecture of the biosynthesis pathways of twenty amino acids, which may be viewed as consisting of the core part and its extensions. The core part is the KEGG module for conversion of three-carbon compounds from glyceraldehyde-3P to pyruvate, together with the pathways around serine and glycine. This KEGG module is the most conserved one in the KEGG MODULE database and is found in almost all the completely sequenced genomes. The extensions are the pathways containing the reaction modules RM001, RM033, RM032, and RM002 for biosynthesis of branched-chain amino acids (left) and basic amino acids (bottom), and the pathways for biosynthesis of histidine and aromatic amino acids (top right). It is interesting to note that the so-called essential amino acids that cannot be synthesized in human and other organisms generally appear in these extensions. Furthermore, the bottom extension of basic amino acids appears to be most divergent containing multiple pathways for lysine biosynthesis and multiple gene sets for arginine biosynthesis.

Modules complete in this genome:
Valine/isoleucine biosynthesis, pyruvate => valine / 2-oxobutanoate => isoleucine (M00019)
Serine biosynthesis, glycerate-3P => serine (M00020)
Cysteine biosynthesis, serine => cysteine (M00021)
Shikimate pathway, phosphoenolpyruvate + erythrose-4P => chorismate (M00022)
Tryptophan biosynthesis, chorismate => tryptophan (M00023)
Phenylalanine biosynthesis, chorismate => phenylpyruvate => phenylalanine (M00024)
Tyrosine biosynthesis, chorismate => HPP => tyrosine (M00025)
Histidine biosynthesis, PRPP => histidine (M00026)
Ornithine biosynthesis, glutamate => ornithine (M00028)
Ectoine biosynthesis, aspartate => ectoine (M00033)
Citrate cycle, first carbon oxidation, oxaloacetate => 2-oxoglutarate (M00010)
Glycolysis, core module involving three-carbon compounds (M00002)
PRPP biosynthesis, ribose-5P => PRPP (M00005)
Pentose phosphate pathway, non-oxidative phase, fructose-6P => ribose-5P (M00007)
Proline biosynthesis, glutamate => proline (M00015)
Lysine biosynthesis, succinyl-DAP pathway, aspartate => lysine (M00016)
Methionine biosynthesis, aspartate => homoserine => methionine (M00017)
Threonine biosynthesis, aspartate => homoserine => threonine (M00018)
Isoleucine biosynthesis, threonine => 2-oxobutanoate => isoleucine (M00570)
Leucine biosynthesis, 2-oxoisovalerate => 2-oxoisocaproate (M00432)
Arginine biosynthesis, ornithine => arginine (M00844)
